One subsystem of AGORA2 Escherichia coli O26 H11 str CVM10021, a genome-scale metabolic model of Escherichia coli O26 H11 str CVM10021, version 2.01: 14 reactions and 14 genes.

1. Erythrose 4-phosphate dehydrogenase, EC 1.2.1.72
   D-Erythrose 4-phosphate + H2O + NAD+ <=> 4-Phospho-D-erythronate + 2 H+ + NADH  (cytosol)
   Genes: 1165950.3.2030.peg

2. Erythronate 4-phosphate (4per) dehydrogenase, EC 1.1.1.290
   4-Phospho-D-erythronate + NAD+ <=> H+ + NADH + 2-Oxo-3-hydroxy-4-phosphobutanoate  (cytosol)
   Genes: 1165950.3.1936_4.peg or 1165950.3.3808_3.peg

3. O-Phospho-4-hydroxy-L-threonine:2-oxoglutarate aminotransferase, EC 2.6.1.52
   L-glutamate + 2-Oxo-3-hydroxy-4-phosphobutanoate <=> 2-Oxoglutarate + O-Phospho-4-hydroxy-L-threonine  (cytosol)
   Genes: 1165950.3.4728.peg

4. 4-Hydroxy-L-threonine synthase, EC 4.2.3.1
   H2O + O-Phospho-4-hydroxy-L-threonine => 4-Hydroxy-L-threonine + phosphate  (cytosol)
   Genes: BC55_RS13090

5. NAD-dependent threonine 4-phosphate dehydrogenase, EC 1.1.1.262
   NAD+ + O-Phospho-4-hydroxy-L-threonine <=> 2-Amino-3-oxo-4-phosphonooxybutyrate + H+ + NADH  (cytosol)
   Genes: 1165950.3.2475_6.peg

6. 4-hydroxythreonine-4-phosphate dehydrogenase, EC 1.1.1.262
   2-Amino-3-oxo-4-phosphonooxybutyrate + H+ => 3-Amino-2-oxopropyl phosphate + CO2  (cytosol)

7. pyridoxine 5-phosphate synthase, EC 2.6.99.2
   3-Amino-2-oxopropyl phosphate + 1-deoxy-D-xylulose 5-phosphate => 2 H2O + H+ + Pyridoxine 5-phosphate + phosphate  (cytosol)
   Genes: 1165950.3.1318.peg

8. Pyridoxine 5-Phosphate Oxidase, EC 1.4.3.5
   O2 + Pyridoxine 5-phosphate => Hydrogen peroxide + Pyridoxal 5-phosphate  (cytosol)
   Genes: 1165950.3.1476.peg

9. Pyridoxal 5-Phosphate Phosphatase, EC 3.1.3.74
   H2O + Pyridoxal 5-phosphate => phosphate + Pyridoxal  (cytosol)
   Genes: 1165950.3.4140_16.peg

10. Pyridoxal Kinase, EC 2.7.1.35
   ATP + Pyridoxal => ADP + H+ + Pyridoxal 5-phosphate  (cytosol)
   Genes: 1165950.3.1478_11.peg or 1165950.3.479_11.peg

11. pyridoxine 5-phosphate oxidase (anaerboic, EC 1.4.3.5
   NAD+ + Pyridoxine 5-phosphate => H+ + NADH + Pyridoxal 5-phosphate  (cytosol)

12. Pyridoxamine Kinase, EC 2.7.1.35
   ATP + Pyridoxamine => ADP + H+ + Pyridoxamine 5-phosphate  (cytosol)
   Genes: BC55_RS20085 or BC55_RS25080

13. Pyridoxamine 5-Phosphate Oxidase, EC 1.4.3.5
   H2O + O2 + Pyridoxamine 5-phosphate => Hydrogen peroxide + Ammonium + Pyridoxal 5-phosphate  (cytosol)
   Genes: BC55_RS20095

14. Pyridoxine Kinase, EC 2.7.1.35
   ATP + Pyridoxine => ADP + H+ + Pyridoxine 5-phosphate  (cytosol)
   Genes: BC55_RS25080 or BC55_RS20085

Subsystem: Vitamin B6 metabolism